Transport Outer Membrane Porin in Escherichia coli str. K-12 substr. MG1655 (part 2 of 2)
Subsystem of Eco_iAF1260 (opencobra/cobratoolbox), a genome-scale metabolic model of Escherichia coli str. K-12 substr. MG1655. It holds 247 reactions and 4 genes.

123. Glycine betaine transport via diffusion extracellular to periplasm
   Glycine_betaine [extracellular space] <=> Glycine_betaine [periplasm]
   Genes: phoE or ompF or ompN or ompC

124. Glycerol 2 phosphate transport via diffusion extracellular to periplasm
   Glycerol 2 phosphate [extracellular space] <=> Glycerol 2 phosphate [periplasm]
   Genes: phoE or ompF or ompN or ompC

125. Glycerol 3 phosphate transport via diffusion extracellular to periplasm
   Glycerol 3 phosphate [extracellular space] <=> Glycerol 3 phosphate [periplasm]
   Genes: phoE or ompF or ompN or ompC

126. D glycerate transport via diffusion extracellular to periplasm
   R Glycerate [extracellular space] <=> R Glycerate [periplasm]
   Genes: phoE or ompF or ompN or ompC

127. glycolate transport via diffusion extracellular to periplasm
   Glycolate [extracellular space] <=> Glycolate [periplasm]
   Genes: phoE or ompF or ompN or ompC

128. glycerol transport via diffusion extracellular to periplasm
   Glycerol [extracellular space] <=> Glycerol [periplasm]
   Genes: phoE or ompF or ompN or ompC

129. Glycine transport via diffusion extracellular to periplasm
   Glycine [extracellular space] <=> Glycine [periplasm]
   Genes: phoE or ompF or ompN or ompC

130. GMP transport via diffusion extracellular to periplasm
   GMP [extracellular space] <=> GMP [periplasm]
   Genes: phoE or ompF or ompN or ompC

131. guanosine transport via diffusion extracellular to periplasm
   Guanosine [extracellular space] <=> Guanosine [periplasm]
   Genes: phoE or ompF or ompN or ompC

132. glutathione ox transport via diffusion extracellular to periplasm
   Oxidized_glutathione [extracellular space] <=> Oxidized_glutathione [periplasm]
   Genes: phoE or ompF or ompN or ompC

133. glutathione transport via diffusion extracellular to periplasm
   Reduced_glutathione [extracellular space] <=> Reduced_glutathione [periplasm]
   Genes: phoE or ompF or ompN or ompC

134. GTP transport via diffusion extracellular to periplasm
   GTP [extracellular space] <=> GTP [periplasm]
   Genes: phoE or ompF or ompN or ompC

135. hydrogen peroxide transport via diffusion external
   Hydrogen_peroxide [extracellular space] <=> Hydrogen_peroxide [periplasm]
   Genes: phoE or ompF or ompN or ompC

136. h2s transport via diffusion extracellular to periplasm
   Hydrogen_sulfide [extracellular space] <=> Hydrogen_sulfide [periplasm]
   Genes: phoE or ompF or ompN or ompC

137. hydrogen transport via diffusion extracellular to periplasm
   H2 [extracellular space] <=> H2 [periplasm]
   Genes: phoE or ompF or ompN or ompC

138. 3 hydroxycinnamic acid transport via diffusion extracellular to periplasm
   3 hydroxycinnamic acid [extracellular space] <=> 3 hydroxycinnamic acid [periplasm]
   Genes: phoE or ompF or ompN or ompC

139. mercury Hg2 transport via diffusion extracellular to periplasm
   Hg2 [extracellular space] <=> Hg2 [periplasm]
   Genes: phoE or ompF or ompN or ompC

140. L histidine transport via diffusion extracellular to periplasm
   L_Histidine [extracellular space] <=> L_Histidine [periplasm]
   Genes: phoE or ompF or ompN or ompC

141. L homoserine transport via diffusion extracellular to periplasm
   L_Homoserine [extracellular space] <=> L_Homoserine [periplasm]
   Genes: phoE or ompF or ompN or ompC

142. 3 3 hydroxyphenyl propionate transport via diffusion extracellular to periplasm
   3 3 hydroxy phenyl propionate [extracellular space] <=> 3 3 hydroxy phenyl propionate [periplasm]
   Genes: phoE or ompF or ompN or ompC

143. Hexanoate transport via diffusion extracellular to periplasm
   Hexanoate n C60 [extracellular space] <=> Hexanoate n C60 [periplasm]
   Genes: phoE or ompF or ompN or ompC

144. Hypoxanthine transport via diffusion extracellular to periplasm
   Hypoxanthine [extracellular space] <=> Hypoxanthine [periplasm]
   Genes: phoE or ompF or ompN or ompC

145. proton transport via diffusion extracellular to periplasm
   H [extracellular space] <=> H [periplasm]
   Genes: ompF or ompN or ompC or phoE

146. L idonate transport via diffusion extracellular to periplasm
   L_Idonate [extracellular space] <=> L_Idonate [periplasm]
   Genes: phoE or ompF or ompN or ompC

147. L isoleucine transport via diffusion extracellular to periplasm
   L_Isoleucine [extracellular space] <=> L_Isoleucine [periplasm]
   Genes: phoE or ompF or ompN or ompC

148. IMP transport via diffusion extracellular to periplasm
   IMP [extracellular space] <=> IMP [periplasm]
   Genes: phoE or ompF or ompN or ompC

149. Indole transport via diffusion extracellular to periplasm
   Indole [extracellular space] <=> Indole [periplasm]
   Genes: phoE or ompF or ompN or ompC

150. inositol transport via diffusion extracellular to periplasm
   myo_Inositol [extracellular space] <=> myo_Inositol [periplasm]
   Genes: phoE or ompF or ompN or ompC

151. isethionate transport via diffusion extracellular to periplasm
   Isethionic_acid [extracellular space] <=> Isethionic_acid [periplasm]
   Genes: phoE or ompF or ompN or ompC

152. potassium transport via diffusion extracellular to periplasm
   potassium [extracellular space] <=> potassium [periplasm]
   Genes: phoE or ompF or ompN or ompC

153. Lactose transport via diffusion extracellular to periplasm
   Lactose [extracellular space] <=> Lactose [periplasm]
   Genes: phoE or ompF or ompN or ompC

154. L leucine transport via diffusion extracellular to periplasm
   L_Leucine [extracellular space] <=> L_Leucine [periplasm]
   Genes: phoE or ompF or ompN or ompC

155. L lysine transport via diffusion extracellular to periplasm
   L_Lysine [extracellular space] <=> L_Lysine [periplasm]
   Genes: phoE or ompF or ompN or ompC

156. L Lyxose transport via diffusion extracellular to periplasm
   L_Lyxose [extracellular space] <=> L_Lyxose [periplasm]
   Genes: phoE or ompF or ompN or ompC

157. L lactate transport via diffusion extracellular to periplasm
   L_Lactate [extracellular space] <=> L_Lactate [periplasm]
   Genes: phoE or ompF or ompN or ompC

158. D Malate transport via diffusion extracellular to periplasm
   D_Malate [extracellular space] <=> D_Malate [periplasm]
   Genes: ompN or ompF or ompC or phoE

159. Malate transport via diffusion extracellular to periplasm
   L_Malate [extracellular space] <=> L_Malate [periplasm]
   Genes: phoE or ompF or ompN or ompC

160. Mannose 6 phosphate transport via diffusion extracellular to periplasm
   D Mannose 6 phosphate [extracellular space] <=> D Mannose 6 phosphate [periplasm]
   Genes: phoE or ompF or ompN or ompC

161. 2 O alpha mannosyl D glycerate transport via diffusion extracellular to periplasm
   2 alpha D Mannosyl D glycerate [extracellular space] <=> 2 alpha D Mannosyl D glycerate [periplasm]
   Genes: phoE or ompF or ompN or ompC

162. D mannose transport via diffusion extracellular to periplasm
   D_Mannose [extracellular space] <=> D_Mannose [periplasm]
   Genes: phoE or ompF or ompN or ompC

163. melibiose transport via diffusion extracellular to periplasm
   Melibiose [extracellular space] <=> Melibiose [periplasm]
   Genes: phoE or ompF or ompN or ompC

164. D methionine transport via diffusion extracellular to periplasm
   D_Methionine [extracellular space] <=> D_Methionine [periplasm]
   Genes: ompN or ompC or phoE or ompF

165. L methionine S oxide diffusion extracellular
   L Methionine Sulfoxide [extracellular space] <=> L Methionine Sulfoxide [periplasm]
   Genes: phoE or ompF or ompN or ompC

166. L methionine R oxide diffusion extracellular
   L methionine R sulfoxide [extracellular space] <=> L methionine R sulfoxide [periplasm]
   Genes: phoE or ompF or ompN or ompC

167. L methionine transport via diffusion extracellular to periplasm
   L_Methionine [extracellular space] <=> L_Methionine [periplasm]
   Genes: phoE or ompF or ompN or ompC

168. magnesium Mg2 transport via diffusion extracellular to periplasm
   magnesium [extracellular space] <=> magnesium [periplasm]
   Genes: phoE or ompF or ompN or ompC

169. S methyl L methionine transport via diffusion extracellular to periplasm
   S Methyl L methionine [extracellular space] <=> S Methyl L methionine [periplasm]
   Genes: phoE or ompF or ompN or ompC

170. mannitol transport via diffusion extracellular to periplasm
   D_Mannitol [extracellular space] <=> D_Mannitol [periplasm]
   Genes: phoE or ompF or ompN or ompC

171. Manganese Mn2 transport via diffusion extracellular to periplasm
   Mn2 [extracellular space] <=> Mn2 [periplasm]
   Genes: phoE or ompF or ompN or ompC

172. molybdate transport via diffusion extracellular to periplasm
   Molybdate [extracellular space] <=> Molybdate [periplasm]
   Genes: phoE or ompF or ompN or ompC

173. methanesulfonate transport via diffusion extracellular to periplasm
   methanesulfonate [extracellular space] <=> methanesulfonate [periplasm]
   Genes: phoE or ompF or ompN or ompC

174. nitrious oxide transport via diffusion extracellular to periplasm
   Nitrous_oxide [extracellular space] <=> Nitrous_oxide [periplasm]
   Genes: phoE or ompF or ompN or ompC

175. Nicotinic acid transport via diffusion extracellular to periplasm
   Nicotinate [extracellular space] <=> Nicotinate [periplasm]
   Genes: phoE or ompF or ompN or ompC

176. sodium transport via diffusion extracellular to periplasm
   Sodium [extracellular space] <=> Sodium [periplasm]
   Genes: phoE or ompF or ompN or ompC

177. ammonia transport via diffusion extracellular to periplasm
   Ammonium [extracellular space] <=> Ammonium [periplasm]
   Genes: phoE or ompF or ompN or ompC

178. nickel transport via diffusion extracellular to periplasm
   nickel [extracellular space] <=> nickel [periplasm]
   Genes: phoE or ompF or ompN or ompC

179. NMN transport via diffusion extracellular to periplasm
   NMN [extracellular space] <=> NMN [periplasm]
   Genes: phoE or ompF or ompN or ompC

180. nitrite transport via diffusion extracellular to periplasm
   Nitrite [extracellular space] <=> Nitrite [periplasm]
   Genes: phoE or ompF or ompN or ompC

181. nitrate transport via diffusion extracellular to periplasm
   Nitrate [extracellular space] <=> Nitrate [periplasm]
   Genes: phoE or ompF or ompC or ompN

182. nitric oxide transport via diffusion extracellular to periplasm
   Nitric_oxide [extracellular space] <=> Nitric_oxide [periplasm]
   Genes: phoE or ompF or ompN or ompC

183. superoxide anion transport via diffusion extracellular to periplasm
   Superoxide_anion [extracellular space] <=> Superoxide_anion [periplasm]
   Genes: phoE or ompF or ompN or ompC

184. oxygen transport via diffusion extracellular to periplasm
   O2 [extracellular space] <=> O2 [periplasm]
   Genes: phoE or ompF or ompN or ompC

185. Octanoate transport via diffusion extracellular to periplasm
   octanoate n C80 [extracellular space] <=> octanoate n C80 [periplasm]
   Genes: phoE or ompF or ompN or ompC

186. ornithine transport via diffusion extracellular to periplasm
   Ornithine [extracellular space] <=> Ornithine [periplasm]
   Genes: phoE or ompF or ompN or ompC

187. Orotate transport via diffusion extracellular to periplasm
   Orotate [extracellular space] <=> Orotate [periplasm]
   Genes: ompN or ompF or phoE or ompC

188. phenethylacetaldehyde transport via diffusion extracellular to periplasm
   Phenylacetaldehyde [extracellular space] <=> Phenylacetaldehyde [periplasm]
   Genes: phoE or ompF or ompN or ompC

189. phenethylamine transport via diffusion extracellular to periplasm
   Phenethylamine [extracellular space] <=> Phenethylamine [periplasm]
   Genes: phoE or ompF or ompN or ompC

190. L phenylalanine transport via diffusion extracellular to periplasm
   L_Phenylalanine [extracellular space] <=> L_Phenylalanine [periplasm]
   Genes: phoE or ompF or ompN or ompC

191. phosphate transport via diffusion extracellular to periplasm
   Phosphate [extracellular space] <=> Phosphate [periplasm]
   Genes: phoE or ompF or ompN or ompC

192. Pantothenate transport via diffusion extracellular to periplasm
   R Pantothenate [extracellular space] <=> R Pantothenate [periplasm]
   Genes: phoE or ompF or ompN or ompC

193. propanal transport via diffusion extracellular to periplasm
   Propanal [extracellular space] <=> Propanal [periplasm]
   Genes: phoE or ompF or ompN or ompC

194. propionate transport via diffusion
   Propionate n C30 [extracellular space] <=> Propionate n C30 [periplasm]
   Genes: ompN or ompF or ompC or phoE

195. 3 phenylpropionate transport via diffusion extracellular to periplasm
   Phenylpropanoate [extracellular space] <=> Phenylpropanoate [periplasm]
   Genes: phoE or ompF or ompN or ompC

196. Phosphonate transport via diffusion extracellular to periplasm
   Phosphonate [extracellular space] <=> Phosphonate [periplasm]
   Genes: phoE or ompF or ompN or ompC

197. L Prolinylglycine transport via diffusion extracellular to periplasm
   L_Prolinylglycine [extracellular space] <=> L_Prolinylglycine [periplasm]
   Genes: phoE or ompF or ompN or ompC

198. L proline transport via diffusion extracellular to periplasm
   L_Proline [extracellular space] <=> L_Proline [periplasm]
   Genes: phoE or ompF or ompN or ompC

199. psicoselysine transporter via diffusion extracellular
   psicoselysine [extracellular space] <=> psicoselysine [periplasm]
   Genes: ompC or ompN or phoE or ompF

200. phospho L serine transport via diffusion extracellular to periplasm
   O Phospho L serine [extracellular space] <=> O Phospho L serine [periplasm]
   Genes: phoE or ompF or ompN or ompC

201. putrescine transport via diffusion extracellular to periplasm
   Putrescine [extracellular space] <=> Putrescine [periplasm]
   Genes: phoE or ompF or ompN or ompC

202. pyruvate transport via diffusion extracellular to periplasm
   Pyruvate [extracellular space] <=> Pyruvate [periplasm]
   Genes: phoE or ompF or ompN or ompC

203. Ribose 5 phosphate transport via diffusion extracellular to periplasm
   alpha D Ribose 5 phosphate [extracellular space] <=> alpha D Ribose 5 phosphate [periplasm]
   Genes: phoE or ompF or ompN or ompC

204. ribose transport via diffusion extracellular to periplasm
   D_Ribose [extracellular space] <=> D_Ribose [periplasm]
   Genes: phoE or ompF or ompN or ompC

205. L rhamnose transport via diffusion extracellular to periplasm
   L_Rhamnose [extracellular space] <=> L_Rhamnose [periplasm]
   Genes: phoE or ompF or ompN or ompC

206. D sorbitol transport via diffusion extracellular to periplasm
   D_Sorbitol [extracellular space] <=> D_Sorbitol [periplasm]
   Genes: phoE or ompF or ompN or ompC

207. L serine transport via diffusion extracellular to periplasm
   L_Serine [extracellular space] <=> L_Serine [periplasm]
   Genes: phoE or ompF or ompN or ompC

208. shikimate transport via diffusion extracellular to periplasm
   Shikimate [extracellular space] <=> Shikimate [periplasm]
   Genes: phoE or ompF or ompN or ompC

209. SO2 transport via diffusion extracellular to periplasm
   sulfur_dioxide [extracellular space] <=> sulfur_dioxide [periplasm]
   Genes: phoE or ompF or ompN or ompC

210. sulfite transport via diffusion extracellular to periplasm
   Sulfite [extracellular space] <=> Sulfite [periplasm]
   Genes: ompN or ompC or phoE or ompF

211. sulfate transport via diffusion extracellular to periplasm
   Sulfate [extracellular space] <=> Sulfate [periplasm]
   Genes: phoE or ompF or ompN or ompC

212. spermidine transport via diffusion extracellular to periplasm
   Spermidine [extracellular space] <=> Spermidine [periplasm]
   Genes: phoE or ompF or ompN or ompC

213. succinate transport via diffusion extracellular to periplasm
   Succinate [extracellular space] <=> Succinate [periplasm]
   Genes: phoE or ompF or ompN or ompC

214. sucrose transport transport via diffusion extracellular to periplasm
   Sucrose [extracellular space] <=> Sucrose [periplasm]
   Genes: phoE or ompF or ompN or ompC

215. sulfoaceate transport via diffusion extracellular to periplasm
   sulfoacetate [extracellular space] <=> sulfoacetate [periplasm]
   Genes: phoE or ompF or ompN or ompC

216. Tartrate transport via diffusion extracellular to periplasm
   L_tartrate [extracellular space] <=> L_tartrate [periplasm]
   Genes: phoE or ompF or ompN or ompC

217. taurine transport via diffusion extracellular to periplasm
   Taurine [extracellular space] <=> Taurine [periplasm]
   Genes: phoE or ompF or ompN or ompC

218. Thiocyanate transport via diffusion extracellular to periplasm
   Thiocyanate [extracellular space] <=> Thiocyanate [periplasm]
   Genes: phoE or ompF or ompN or ompC

219. thymidine transport via diffusion extracellular to periplasm
   Thymidine [extracellular space] <=> Thymidine [periplasm]
   Genes: phoE or ompF or ompN or ompC

220. Thiamine transport via diffusion extracellular to periplasm
   Thiamin [extracellular space] <=> Thiamin [periplasm]
   Genes: phoE or ompF or ompN or ompC

221. phospho L threonine transport via diffusion extracellular to periplasm
   L Threonine O 3 phosphate [extracellular space] <=> L Threonine O 3 phosphate [periplasm]
   Genes: phoE or ompF or ompN or ompC

222. L threonine transport via diffusion extracellular to periplasm
   L_Threonine [extracellular space] <=> L_Threonine [periplasm]
   Genes: phoE or ompF or ompN or ompC

223. thymine transport via diffusion extracellular to periplasm
   Thymine [extracellular space] <=> Thymine [periplasm]
   Genes: ompN or ompC or phoE or ompF

224. Trimethylamine N oxide transport via diffusion extracellular to periplasm
   Trimethylamine N oxide [extracellular space] <=> Trimethylamine N oxide [periplasm]
   Genes: phoE or ompF or ompN or ompC

225. Trimethylamine transport via diffusion extracellular to periplasm
   trimethylamine [extracellular space] <=> trimethylamine [periplasm]
   Genes: phoE or ompF or ompN or ompC

226. trehalose transport via diffusion extracellular to periplasm
   Trehalose [extracellular space] <=> Trehalose [periplasm]
   Genes: phoE or ompF or ompN or ompC

227. L tryptophan transport via diffusion extracellular to periplasm
   L_Tryptophan [extracellular space] <=> L_Tryptophan [periplasm]
   Genes: phoE or ompF or ompN or ompC

228. thiosulfate transport via diffusion extracellular to periplasm
   Thiosulfate [extracellular space] <=> Thiosulfate [periplasm]
   Genes: phoE or ompF or ompN or ompC

229. tungstate transport via diffusion extracellular to periplasm
   tungstate [extracellular space] <=> tungstate [periplasm]
   Genes: ompC or ompN or phoE or ompF

230. tyramine transport via diffusion extracellular to periplasm
   Tyramine [extracellular space] <=> Tyramine [periplasm]
   Genes: phoE or ompF or ompN or ompC

231. phopho L tyrosine transport via diffusion extracellular to periplasm
   Phosphotyrosine [extracellular space] <=> Phosphotyrosine [periplasm]
   Genes: phoE or ompF or ompN or ompC

232. L tyrosine transport via diffusion extracellular to periplasm
   L_Tyrosine [extracellular space] <=> L_Tyrosine [periplasm]
   Genes: phoE or ompF or ompN or ompC

233. UDP N acetyl D glucosamine transport via diffusion extracellular to periplasm
   UDP N acetyl D glucosamine [extracellular space] <=> UDP N acetyl D glucosamine [periplasm]
   Genes: phoE or ompF or ompN or ompC

234. UDP N acetyl D galactosamine transport via diffusion extracellular to periplasm
   UDP N acetyl D galactosamine [extracellular space] <=> UDP N acetyl D galactosamine [periplasm]
   Genes: phoE or ompF or ompN or ompC

235. UDPgalactose transport via diffusion extracellular to periplasm
   UDPgalactose [extracellular space] <=> UDPgalactose [periplasm]
   Genes: phoE or ompF or ompN or ompC

236. UDP D glucuronate transport via diffusion extracellular to periplasm
   UDP D glucuronate [extracellular space] <=> UDP D glucuronate [periplasm]
   Genes: phoE or ompF or ompN or ompC

237. UDPglucose transport via diffusion extracellular to periplasm
   UDPglucose [extracellular space] <=> UDPglucose [periplasm]
   Genes: phoE or ompF or ompN or ompC

238. UMP transport via diffusion extracellular to periplasm
   UMP [extracellular space] <=> UMP [periplasm]
   Genes: ompF or ompN or ompC or phoE

239. uracil transport via diffusion extracellular to periplasm
   Uracil [extracellular space] <=> Uracil [periplasm]
   Genes: phoE or ompF or ompN or ompC

240. Urea transport via diffusion extracellular to periplasm
   Urea [extracellular space] <=> Urea [periplasm]
   Genes: phoE or ompF or ompN or ompC

241. L valine transport via diffusion extracellular to periplasm
   L_Valine [extracellular space] <=> L_Valine [periplasm]
   Genes: phoE or ompF or ompN or ompC

242. xanthine transport via diffusion extracellular to periplasm
   Xanthine [extracellular space] <=> Xanthine [periplasm]
   Genes: phoE or ompF or ompN or ompC

243. XMP transport via diffusion extracellular to periplasm
   Xanthosine 5 phosphate [extracellular space] <=> Xanthosine 5 phosphate [periplasm]
   Genes: phoE or ompF or ompN or ompC

244. xanthosine transport via diffusion extracellular to periplasm
   Xanthosine [extracellular space] <=> Xanthosine [periplasm]
   Genes: phoE or ompF or ompN or ompC

245. L xylulose transport via diffusion extracellular to periplasm
   L_Xylulose [extracellular space] <=> L_Xylulose [periplasm]
   Genes: phoE or ompF or ompN or ompC

246. D xylose transport via diffusion extracellular to periplasm
   D_Xylose [extracellular space] <=> D_Xylose [periplasm]
   Genes: phoE or ompF or ompN or ompC

247. zinc Zn2 transport via diffusion extracellular to periplasm
   Zinc [extracellular space] <=> Zinc [periplasm]
   Genes: phoE or ompF or ompN or ompC